Butanoate metabolism in Firmicutes bacterium CAG:83 (metagenomic species pangenome msp_0477)
Subsystem of Gut microbiome atlas model msp_0477, a genome-scale metabolic model of Firmicutes bacterium CAG:83 (metagenomic species pangenome msp_0477). It holds 8 reactions.
The model file names no subsystems; reactions are grouped by the subsystem or pathway that their identifiers have in BiGG, VMH, KEGG or MetaCyc, so a group may be only a fragment of its pathway.

- NAD + CoA + Butanal -> NADH + H+ + Butyryl-CoA in the cytosol. butyraldehyde:NAD+ oxidoreductase (CoA-acetylating) (EC 1.2.1.10, 1.2.1.57), no gene assigned.
- Acetate + Butyryl-CoA -> Acetyl-CoA + Butyrate in the cytosol. Butanoyl-CoA:acetate CoA-transferase (EC 2.8.3.8), no gene assigned.
- Acetyl-CoA + 4-Hydroxybutanoate <-> Acetate + 4-Hydroxybutyryl-CoA in the cytosol. acetyl-CoA: 4-hydroxybutanoate CoA transferase (EC 2.8.3.-), no gene assigned.
- 4-Hydroxybutyryl-CoA <-> H2O + 3-Butenoyl-CoA in the cytosol. 4-hydroxybutyryl-CoA dehydratase (EC 4.2.1.120), no gene assigned.
- 3-Butenoyl-CoA <-> Crotonyl-CoA in the cytosol. Vinylacetyl-CoA delta3-delta2-isomerase (EC 5.3.3.3), no gene assigned.
- NADH + H+ + 4-Oxobutanoate -> NAD + 4-Hydroxybutanoate in the cytosol. 4-Hydroxybutanoate:NAD+ oxidoreductase (EC 1.1.1.61), no gene assigned.
- ADP + Butanoylphosphate -> ATP + H+ + Butyrate in the cytosol. ATP:butyrate 1-phosphotransferase (EC 2.7.2.7), no gene assigned.
- NADH + H+ + ACTN -> NAD + (S,S)-2,3-Butanediol in the cytosol. (S,S)-Butane-2,3-diol:NAD+ oxidoreductase (EC 1.1.1.76), no gene assigned.